Pathway: 2-Oxocarboxylic acid metabolism - Dietzia sp. oral taxon 368
KEGG pathway dit01210
Organism: Dietzia sp. oral taxon 368 (Prokaryotes > Bacteria > Actinomycetota > Dietzia)
Projected from a reference pathway through KEGG orthologs, so not all of it need apply to this organism.
Class: Pathway map

2-Oxocarboxylic acids, also called 2-oxo acids and alpha-keto acids, are the most elementary set of metabolites that includes pyruvate (2-oxopropanoate), 2-oxobutanoate, oxaloacetate (2-oxosuccinate) and 2-oxoglutarate. This diagram illustrates the architecture of chain extension and modification reaction modules for 2-oxocarboxylic acids. The chain extension module RM001 is a tricarboxylic pathway where acetyl-CoA derived carbon is used to extend the chain length by one. The chain modification modules RM002 (including RM032) and RM033, together with a reductive amination step (RC00006 or RC00036), generate basic and branched-chain amino acids, respectively. The modification module RM030 is used in the biosynthesis of glucosinolates, a class of plant secondary metabolites, for conversion to oxime followed by addition of thio-glucose moiety. Furthermore, the chain extension from 2-oxoadipate to 2-oxosuberate is followed by coenzyme B biosynthesis in methonogenic archaea.

Valine/isoleucine biosynthesis, pyruvate => valine / 2-oxobutanoate => isoleucine (module M00019, complete in this genome)
(1) Pyruvate => (S)-2-Acetolactate. (S)-2-Acetolactate + CO2 <=> 2 Pyruvate (R00226, EC 2.2.1.6). Catalysed by acetolactate synthase I/II/III large subunit: C3V38_15315; acetolactate synthase I/III small subunit: C3V38_15310.
(2) (S)-2-Acetolactate <=> 3-Hydroxy-3-methyl-2-oxobutanoic acid (R05071, EC 1.1.1.86). Catalysed by ketol-acid reductoisomerase: C3V38_15305.
(3) 3-Hydroxy-3-methyl-2-oxobutanoic acid => (R)-2,3-Dihydroxy-3-methylbutanoate. (R)-2,3-Dihydroxy-3-methylbutanoate + NADP+ <=> 3-Hydroxy-3-methyl-2-oxobutanoic acid + NADPH + H+ (R04440, EC 1.1.1.86). Catalysed by ketol-acid reductoisomerase: C3V38_15305.
- Alternative to steps 2-3: (S)-2-Acetolactate => (R)-2,3-Dihydroxy-3-methylbutanoate. (R)-2,3-Dihydroxy-3-methylbutanoate + NADP+ <=> (S)-2-Acetolactate + NADPH + H+ (R04439, EC 1.1.1.86). Catalysed by ketol-acid reductoisomerase: C3V38_15305.
(4) (R)-2,3-Dihydroxy-3-methylbutanoate => 3-Methyl-2-oxobutanoic acid. (R)-2,3-Dihydroxy-3-methylbutanoate <=> 3-Methyl-2-oxobutanoic acid + H2O (R04441, EC 4.2.1.9). Catalysed by dihydroxy-acid dehydratase: ilvD (C3V38_00120), C3V38_15330.
(5) 3-Methyl-2-oxobutanoic acid <=> L-Valine. L-Valine + 2-Oxoglutarate <=> 3-Methyl-2-oxobutanoic acid + L-Glutamate (R01214, EC 2.6.1.42). Catalysed by branched-chain amino acid aminotransferase: C3V38_11935.
(6) New starting compound: 2-Oxobutanoate => (S)-2-Aceto-2-hydroxybutanoate. Pyruvate + 2-Oxobutanoate <=> (S)-2-Aceto-2-hydroxybutanoate + CO2 (R08648, EC 2.2.1.6). Catalysed by acetolactate synthase I/II/III large subunit: C3V38_15315; acetolactate synthase I/III small subunit: C3V38_15310.
(7) (S)-2-Aceto-2-hydroxybutanoate <=> (R)-3-Hydroxy-3-methyl-2-oxopentanoate (R05069, EC 1.1.1.86). Catalysed by ketol-acid reductoisomerase: C3V38_15305.
(8) (R)-3-Hydroxy-3-methyl-2-oxopentanoate => (R)-2,3-Dihydroxy-3-methylpentanoate. (R)-2,3-Dihydroxy-3-methylpentanoate + NADP+ <=> (R)-3-Hydroxy-3-methyl-2-oxopentanoate + NADPH + H+ (R05068, EC 1.1.1.86). Catalysed by ketol-acid reductoisomerase: C3V38_15305.
(9) (R)-2,3-Dihydroxy-3-methylpentanoate => (S)-3-Methyl-2-oxopentanoic acid. (R)-2,3-Dihydroxy-3-methylpentanoate <=> (S)-3-Methyl-2-oxopentanoic acid + H2O (R05070, EC 4.2.1.9). Catalysed by dihydroxy-acid dehydratase: ilvD, C3V38_15330.
(10) (S)-3-Methyl-2-oxopentanoic acid <=> L-Isoleucine. L-Isoleucine + 2-Oxoglutarate <=> (S)-3-Methyl-2-oxopentanoic acid + L-Glutamate (R02199, EC 2.6.1.42). Catalysed by branched-chain amino acid aminotransferase: C3V38_11935.

Citrate cycle, first carbon oxidation, oxaloacetate => 2-oxoglutarate (module M00010, complete in this genome)
(1) Oxaloacetate + Acetyl-CoA => Citrate. Citrate + CoA <=> Acetyl-CoA + H2O + Oxaloacetate (R00351, EC 2.3.3.1). Catalysed by citrate synthase: gltA (C3V38_10095).
(2) Citrate => Isocitrate. Citrate <=> cis-Aconitate + H2O (R01325, EC 4.2.1.3). Catalysed by aconitate hydratase: acnA (C3V38_02495), acnA (C3V38_13905). Then: Isocitrate <=> cis-Aconitate + H2O (R01900, EC 4.2.1.3). Catalysed by aconitate hydratase: acnA. Alternatively: Citrate <=> Isocitrate (R01324, EC 4.2.1.3). Catalysed by aconitate hydratase: acnA.
(3) Isocitrate => 2-Oxoglutarate. Isocitrate + NADP+ <=> Oxalosuccinate + NADPH + H+ (R01899, EC 1.1.1.42). Catalysed by isocitrate dehydrogenase: C3V38_00185, C3V38_10390. Then: Oxalosuccinate <=> 2-Oxoglutarate + CO2 (R00268, EC 1.1.1.42). Catalysed by isocitrate dehydrogenase: C3V38_00185, C3V38_10390. Alternatively: Isocitrate + NADP+ <=> 2-Oxoglutarate + CO2 + NADPH + H+ (R00267, EC 1.1.1.42). Catalysed by isocitrate dehydrogenase: C3V38_00185, C3V38_10390.

Ornithine biosynthesis, glutamate => ornithine (module M00028, complete in this genome)
(1) L-Glutamate => N-Acetyl-L-glutamate. Acetyl-CoA + L-Glutamate <=> CoA + N-Acetyl-L-glutamate (R00259, EC 2.3.1.1). Catalysed by glutamate N-acetyltransferase / amino-acid N-acetyltransferase: C3V38_04305; N-acetylglutamate synthase: C3V38_03440.
(2) N-Acetyl-L-glutamate => N-Acetyl-L-glutamate 5-phosphate. ATP + N-Acetyl-L-glutamate <=> ADP + N-Acetyl-L-glutamate 5-phosphate (R02649, EC 2.7.2.8). Catalysed by acetylglutamate kinase: argB (C3V38_12895).
(3) N-Acetyl-L-glutamate 5-phosphate => N-Acetyl-L-glutamate 5-semialdehyde. N-Acetyl-L-glutamate 5-semialdehyde + Orthophosphate + NADP+ <=> N-Acetyl-L-glutamate 5-phosphate + NADPH + H+ (R03443, EC 1.2.1.38). Catalysed by N-acetyl-gamma-glutamyl-phosphate reductase: C3V38_12885.
(4) N-Acetyl-L-glutamate 5-semialdehyde => N-Acetylornithine. N-Acetylornithine + 2-Oxoglutarate <=> N-Acetyl-L-glutamate 5-semialdehyde + L-Glutamate (R02283, EC 2.6.1.11). Catalysed by acetylornithine/N-succinyldiaminopimelate aminotransferase: C3V38_12900.
(5) N-Acetylornithine => L-Ornithine. N-Acetylornithine + L-Glutamate <=> L-Ornithine + N-Acetyl-L-glutamate (R02282, EC 2.3.1.35). Catalysed by glutamate N-acetyltransferase / amino-acid N-acetyltransferase: C3V38_04305.

Leucine biosynthesis, 2-oxoisovalerate => 2-oxoisocaproate (module M00432, complete in this genome)
(1) 3-Methyl-2-oxobutanoic acid + Acetyl-CoA => alpha-Isopropylmalate. alpha-Isopropylmalate + CoA <=> Acetyl-CoA + 3-Methyl-2-oxobutanoic acid + H2O (R01213, EC 2.3.3.13). Catalysed by 2-isopropylmalate synthase: leuA (C3V38_08170).
(2) alpha-Isopropylmalate => (2R,3S)-3-Isopropylmalate. alpha-Isopropylmalate <=> 2-Isopropylmaleate + H2O (R03968, EC 4.2.1.33). Catalysed by 3-isopropylmalate/(R)-2-methylmalate dehydratase large subunit: leuC (C3V38_15210); 3-isopropylmalate/(R)-2-methylmalate dehydratase small subunit: leuD (C3V38_15205). Then: (2R,3S)-3-Isopropylmalate <=> 2-Isopropylmaleate + H2O (R04001, EC 4.2.1.33). Catalysed by 3-isopropylmalate/(R)-2-methylmalate dehydratase large subunit: leuC; 3-isopropylmalate/(R)-2-methylmalate dehydratase small subunit: leuD.
(3) (2R,3S)-3-Isopropylmalate => 4-Methyl-2-oxopentanoate. (2R,3S)-3-Isopropylmalate + NAD+ <=> (2S)-2-Isopropyl-3-oxosuccinate + NADH + H+ (R04426, EC 1.1.1.85). Catalysed by 3-isopropylmalate dehydrogenase: C3V38_15280. Then: 4-Methyl-2-oxopentanoate + CO2 <=> (2S)-2-Isopropyl-3-oxosuccinate (R01652). Non-enzymatic.

Ectoine biosynthesis, aspartate => ectoine (module M00033, complete in this genome)
(1) L-Aspartate => 4-Phospho-L-aspartate. ATP + L-Aspartate <=> ADP + 4-Phospho-L-aspartate (R00480, EC 2.7.2.4). Catalysed by aspartate kinase: C3V38_08190.
(2) 4-Phospho-L-aspartate => L-Aspartate 4-semialdehyde. L-Aspartate 4-semialdehyde + Orthophosphate + NADP+ <=> 4-Phospho-L-aspartate + NADPH + H+ (R02291, EC 1.2.1.11). Catalysed by aspartate-semialdehyde dehydrogenase: C3V38_08205.
(3) L-Aspartate 4-semialdehyde => L-2,4-Diaminobutanoate. L-Glutamate + L-Aspartate 4-semialdehyde <=> 2-Oxoglutarate + L-2,4-Diaminobutanoate (R06977, EC 2.6.1.76). Catalysed by diaminobutyrate-2-oxoglutarate transaminase: ectB (C3V38_04370).
(4) L-2,4-Diaminobutanoate => N(gamma)-Acetyldiaminobutyrate. L-2,4-Diaminobutanoate + Acetyl-CoA <=> N(gamma)-Acetyldiaminobutyrate + CoA (R06978, EC 2.3.1.178). Catalysed by L-2,4-diaminobutyric acid acetyltransferase: ectA (C3V38_04375).
(5) N(gamma)-Acetyldiaminobutyrate => Ectoine. N(gamma)-Acetyldiaminobutyrate <=> H2O + Ectoine (R06979, EC 4.2.1.108). Catalysed by L-ectoine synthase: ectC (C3V38_04365).

Isoleucine biosynthesis, pyruvate => 2-oxobutanoate (module M00535, partly present)
(1) Pyruvate => (R)-2-Methylmalate. Reaction R07399. No gene is listed for this step.
(2) (R)-2-Methylmalate => 2-Methylmaleate. (R)-2-Methylmalate <=> 2-Methylmaleate + H2O (R03896, EC 4.2.1.35). Catalysed by 3-isopropylmalate/(R)-2-methylmalate dehydratase large subunit: leuC; 3-isopropylmalate/(R)-2-methylmalate dehydratase small subunit: leuD.
(3) 2-Methylmaleate => D-erythro-3-Methylmalate. 2-Methylmaleate + H2O <=> D-erythro-3-Methylmalate (R03898, EC 4.2.1.35). Catalysed by 3-isopropylmalate/(R)-2-methylmalate dehydratase large subunit: leuC; 3-isopropylmalate/(R)-2-methylmalate dehydratase small subunit: leuD.
(4) D-erythro-3-Methylmalate => 2-Oxobutanoate. 2-Oxobutanoate + CO2 + NADH + H+ <=> D-erythro-3-Methylmalate + NAD+ (R00994, EC 1.1.1.85). Catalysed by 3-isopropylmalate dehydrogenase: C3V38_15280.

Further reactions
- 2-Oxoglutarate <=> L-Glutamate. L-Alanine + 2-Oxoglutarate <=> Pyruvate + L-Glutamate (R00258, EC 2.6.1.2). Catalysed by alanine-synthesizing transaminase: C3V38_03880, C3V38_05420.
- 2-Oxoglutarate => Succinyl-CoA. 2 Reduced ferredoxin + Succinyl-CoA + CO2 + 2 H+ <=> 2 Oxidized ferredoxin + 2-Oxoglutarate + CoA (R01197, EC 1.2.7.11, 1.2.7.3). Catalysed by 2-oxoglutarate/2-oxoacid ferredoxin oxidoreductase subunit alpha: C3V38_08680; 2-oxoglutarate/2-oxoacid ferredoxin oxidoreductase subunit beta: C3V38_08675.
- 2-Oxoglutarate => Succinyl-CoA. 2-Oxoglutarate + CoA + NAD+ <=> Succinyl-CoA + CO2 + NADH + H+ (R08549, EC 1.2.1.105). Catalysed by dihydrolipoyl dehydrogenase: lpdA (C3V38_03330); multifunctional 2-oxoglutarate metabolism enzyme: kgd (C3V38_15665).
- 2-Oxoadipate => Glutaryl-CoA. 2-Oxoadipate + CoA + NAD+ <=> Glutaryl-CoA + CO2 + NADH + H+ (R01933, EC 1.2.1.-). Catalysed by dihydrolipoyl dehydrogenase: lpdA.
- Pyruvate => Acetyl-CoA. Pyruvate + CoA + NAD+ <=> Acetyl-CoA + CO2 + NADH + H+ (R00209, EC 1.2.1.104). Catalysed by pyruvate dehydrogenase E1 component: aceE (C3V38_11765); dihydrolipoyl dehydrogenase: lpdA; pyruvate dehydrogenase E2 component (dihydrolipoyllysine-residue acetyltransferase): sucB (C3V38_11915).
- Pyruvate => Acetyl-CoA. 2 Reduced ferredoxin + Acetyl-CoA + CO2 + 2 H+ <=> 2 Oxidized ferredoxin + Pyruvate + CoA (R01196, EC 1.2.7.11). Catalysed by 2-oxoglutarate/2-oxoacid ferredoxin oxidoreductase subunit alpha: C3V38_08680; 2-oxoglutarate/2-oxoacid ferredoxin oxidoreductase subunit beta: C3V38_08675.
- 3-Methyl-2-oxobutanoic acid => 2-Methylpropanoyl-CoA. 3-Methyl-2-oxobutanoic acid + CoA + NAD+ <=> 2-Methylpropanoyl-CoA + CO2 + NADH + H+ (R01210, EC 1.2.1.25). Catalysed by dihydrolipoyl dehydrogenase: lpdA.
- 2-Oxobutanoate <=> (S)-2-Aminobutanoate. (S)-2-Aminobutanoate + 2-Oxoglutarate <=> 2-Oxobutanoate + L-Glutamate (R10991, EC 2.6.1.42). Catalysed by branched-chain amino acid aminotransferase: C3V38_11935.
- (S)-3-Methyl-2-oxopentanoic acid => (S)-2-Methylbutanoyl-CoA. (S)-3-Methyl-2-oxopentanoic acid + CoA + NAD+ <=> (S)-2-Methylbutanoyl-CoA + CO2 + NADH + H+ (R03171, EC 1.2.1.25). Catalysed by dihydrolipoyl dehydrogenase: lpdA.
- alpha-Isopropylmalate => (2R,3S)-3-Isopropylmalate. (2R,3S)-3-Isopropylmalate <=> alpha-Isopropylmalate (R10170, EC 4.2.1.33). Catalysed by 3-isopropylmalate/(R)-2-methylmalate dehydratase large subunit: leuC; 3-isopropylmalate/(R)-2-methylmalate dehydratase small subunit: leuD.
- (2R,3S)-3-Isopropylmalate => 4-Methyl-2-oxopentanoate. (2R,3S)-3-Isopropylmalate + NAD+ <=> 4-Methyl-2-oxopentanoate + CO2 + NADH + H+ (R10052, EC 1.1.1.85). Catalysed by 3-isopropylmalate dehydrogenase: C3V38_15280.
- 4-Methyl-2-oxopentanoate <=> L-Leucine. L-Leucine + 2-Oxoglutarate <=> 4-Methyl-2-oxopentanoate + L-Glutamate (R01090, EC 2.6.1.42). Catalysed by branched-chain amino acid aminotransferase: C3V38_11935.
- 4-Methyl-2-oxopentanoate => 3-Methylbutanoyl-CoA. 4-Methyl-2-oxopentanoate + CoA + NAD+ <=> 3-Methylbutanoyl-CoA + CO2 + NADH + H+ (R01651, EC 1.2.1.25). Catalysed by dihydrolipoyl dehydrogenase: lpdA.
- 2-(2'-Methylthio)ethylmalic acid <=> 3-(2'-Methylthio)ethylmalic acid (R08620, EC 4.2.1.170). Catalysed by 3-isopropylmalate/(R)-2-methylmalate dehydratase large subunit: leuC.
- Links 2-Oxo-5-methylthiopentanoic acid and Homomethionine. 2-Oxo-5-methylthiopentanoic acid + L-Amino acid <=> Homomethionine + 2-Oxo acid (R08622, EC 2.6.1.-). Catalysed by branched-chain amino acid aminotransferase: C3V38_11935.
- 2-(3'-Methylthio)propylmalic acid <=> 3-(3'-Methylthio)propylmalic acid (R08624, EC 4.2.1.170). Catalysed by 3-isopropylmalate/(R)-2-methylmalate dehydratase large subunit: leuC.
- Links 2-Oxo-6-methylthiohexanoic acid and Dihomomethionine. 2-Oxo-6-methylthiohexanoic acid + L-Amino acid <=> Dihomomethionine + 2-Oxo acid (R08626, EC 2.6.1.-). Catalysed by branched-chain amino acid aminotransferase: C3V38_11935.
- 2-(4'-Methylthio)butylmalic acid <=> 3-(4'-Methylthio)butylmalic acid (R08628, EC 4.2.1.170). Catalysed by 3-isopropylmalate/(R)-2-methylmalate dehydratase large subunit: leuC.
- 2-(5'-Methylthio)pentylmalic acid <=> 3-(5'-Methylthio)pentylmalic acid (R08634, EC 4.2.1.170). Catalysed by 3-isopropylmalate/(R)-2-methylmalate dehydratase large subunit: leuC.
- 2-(6'-Methylthio)hexylmalic acid <=> 3-(6'-Methylthio)hexylmalic acid (R08641, EC 4.2.1.170). Catalysed by 3-isopropylmalate/(R)-2-methylmalate dehydratase large subunit: leuC.
- 2-(7'-Methylthio)heptylmalic acid <=> 3-(7'-Methylthio)heptylmalic acid (R08645, EC 4.2.1.170). Catalysed by 3-isopropylmalate/(R)-2-methylmalate dehydratase large subunit: leuC.

Modules complete in this genome
- Valine/isoleucine biosynthesis, pyruvate => valine / 2-oxobutanoate => isoleucine (M00019)
- Ornithine biosynthesis, glutamate => ornithine (M00028)
- Ectoine biosynthesis, aspartate => ectoine (M00033)
- Citrate cycle, first carbon oxidation, oxaloacetate => 2-oxoglutarate (M00010)
- Citrate cycle, second carbon oxidation, 2-oxoglutarate => oxaloacetate (M00011)
- Leucine biosynthesis, 2-oxoisovalerate => 2-oxoisocaproate (M00432)
- Pyruvate oxidation, pyruvate => acetyl-CoA (M00307)
